Cardiolipin Biosynthesis CL(11:0/i-15:0/18:0/23:0) (SMP0187939)

Organism: Homo sapiens
Category: Metabolite Pathway / Metabolic

Description:
Cardiolipin (CL) is an important component of the inner mitochondrial membrane where it constitutes about 20% of the total lipid composition. It is essential for the optimal function of numerous enzymes that are involved in mitochondrial energy metabolism (Wikipedia). Cardiolipin biosynthesis occurs mainly in the mitochondria, but there also exists an alternative synthesis route for CDP-diacylglycerol that takes place in the endoplasmic reticulum. This second route may supplement this pathway. All membrane-localized enzymes are coloured dark green in the image. First, dihydroxyacetone phosphate (or glycerone phosphate) from glycolysis is used by the cytosolic enzyme glycerol-3-phosphate dehydrogenase [NAD(+)] to synthesize sn-glycerol 3-phosphate. Second, the mitochondrial outer membrane enzyme glycerol-3-phosphate acyltransferase esterifies an acyl-group to the sn-1 position of sn-glycerol 3-phosphate to form 1-acyl-sn-glycerol 3-phosphate (lysophosphatidic acid or LPA). Third, the enzyme 1-acyl-sn-glycerol-3-phosphate acyltransferase converts LPA into phosphatidic acid (PA or 1,2-diacyl-sn-glycerol 3-phosphate) by esterifying an acyl-group to the sn-2 position of the glycerol backbone. PA is then transferred to the inner mitochondrial membrane to continue cardiolipin synthesis. Fourth, magnesium-dependent phosphatidate cytidylyltransferase catalyzes the conversion of PA into CDP-diacylglycerol. Fifth, CDP-diacylglycerol--glycerol-3-phosphate 3-phosphatidyltransferase synthesizes phosphatidylglycerophosphate (PGP). Sixth, phosphatidylglycerophosphatase and protein-tyrosine phosphatase dephosphorylates PGP to form phosphatidylglycerol (PG). Last, cardiolipin synthase catalyzes the synthesis of cardiolipin by transferring a phosphatidyl group from a second CDP-diacylglycerol to PG. It requires a divalent metal cation cofactor.

References:
PMID 16678169, PMID 21173190, PMID 22409430, PMID 16460752, PMID 24549054, PMID 7772607, PMID 14702039, PMID 17974005